fatty acid beta-oxidation (peroxisome, yeast) in an organism or community that the file does not name
Subsystem of MAG1 (Sahak212/metabolic_models), a genome-scale metabolic model of an organism or community that the file does not name. It holds 19 reactions and 1 gene.

1. Succinyl-CoA:acetyl-CoA C-acyltransferase (rxn00598_c0), EC 2.3.1.16
   CoA + 3-Oxoadipyl-CoA => Acetyl-CoA + Succinyl-CoA  (cytosol)
   Genes: gnl_Prokka_MAG1_2_891687_890530

2. acetyl-CoA:propanoyl-CoA 2-C-acetyltransferase (rxn00676_c0), EC 2.3.1.16
   Acetyl-CoA + Propionyl-CoA <=> CoA + 2-Methylacetoacetyl-CoA  (cytosol)
   Genes: gnl_Prokka_MAG1_2_891687_890530

3. butanoyl-CoA:acetyl-CoA C-butanoyltransferase (rxn00874_c0), EC 2.3.1.16
   Acetyl-CoA + Butyryl-CoA <=> CoA + 3-Oxohexanoyl-CoA  (cytosol)
   Genes: gnl_Prokka_MAG1_2_891687_890530

4. Octanoyl-CoA:acetyl-CoA C-acyltransferase (rxn02680_c0), EC 2.3.1.16
   Acetyl-CoA + Octanoyl-CoA <=> CoA + 3-Oxodecanoyl-CoA  (cytosol)
   Genes: gnl_Prokka_MAG1_2_891687_890530

5. myristoyl-CoA:acetylCoA C-myristoyltransferase (rxn02804_c0), EC 2.3.1.16
   Acetyl-CoA + Myristoyl-CoA <=> CoA + 3-Oxopalmitoyl-CoA  (cytosol)
   Genes: gnl_Prokka_MAG1_2_891687_890530

6. Decanoyl-CoA:acetyl-CoA C-acyltransferase (rxn03243_c0), EC 2.3.1.16
   Acetyl-CoA + Decanoyl-CoA <=> CoA + 3-Oxododecanoyl-CoA  (cytosol)
   Genes: gnl_Prokka_MAG1_2_891687_890530

7. Hexanoyl-CoA:acetyl-CoA C-acyltransferase (rxn03248_c0), EC 2.3.1.16
   Acetyl-CoA + Hexanoyl-CoA <=> CoA + 3-Oxooctanoyl-CoA  (cytosol)
   Genes: gnl_Prokka_MAG1_2_891687_890530

8. rxn03796 (rxn03796_c0), EC 2.3.1.16
   CoA + Benzoyl acetyl-CoA <=> H+ + Acetyl-CoA + Benzoyl-CoA  (cytosol)
   Genes: gnl_Prokka_MAG1_2_891687_890530

9. Acyl-CoA:acetyl-CoA C-acyltransferase (rxn05831_c0), EC 2.3.1.16
   Acetyl-CoA + Acyl-CoA <=> CoA + 3-Oxoacyl-CoA  (cytosol)
   Genes: gnl_Prokka_MAG1_2_891687_890530

10. Lauroyl-CoA:acetyl-CoA C-acyltransferase (rxn06510_c0), EC 2.3.1.16
   Acetyl-CoA + Lauroyl-CoA <=> CoA + 3-Oxotetradecanoyl-CoA  (cytosol)
   Genes: gnl_Prokka_MAG1_2_891687_890530

11. rxn07681 (rxn07681_c0), EC 2.3.1.16
   Acetyl-CoA + OPC6-CoA <=> CoA + 3-Oxo-OPC8-CoA  (cytosol)
   Genes: gnl_Prokka_MAG1_2_891687_890530

12. rxn07685 (rxn07685_c0), EC 2.3.1.16
   Acetyl-CoA + OPC4-CoA <=> CoA + 3-Oxo-OPC6-CoA  (cytosol)
   Genes: gnl_Prokka_MAG1_2_891687_890530

13. rxn07689 (rxn07689_c0), EC 2.3.1.16
   Acetyl-CoA + (+)-7-Isojasmonic acid CoA <=> CoA + 3-Oxo-OPC4-CoA  (cytosol)
   Genes: gnl_Prokka_MAG1_2_891687_890530

14. rxn07727 (rxn07727_c0), EC 2.3.1.16
   Acetyl-CoA + (4Z,7Z,10Z,13Z,16Z,19Z)-Docosahexaenoyl-CoA <=> CoA + (6Z,9Z,12Z,15Z,18Z,21Z)-3-Oxotetracosahexa-6,9,12,15,18,21-enoyl-CoA  (cytosol)
   Genes: gnl_Prokka_MAG1_2_891687_890530

15. rxn07743 (rxn07743_c0), EC 2.3.1.16
   Acetyl-CoA + (4Z,7Z,10Z,13Z,16Z)-Docosapentaenoyl-CoA <=> CoA + (6Z,9Z,12Z,15Z,18Z)-3-Oxotetracosapenta-6,9,12,15,18-enoyl-CoA  (cytosol)
   Genes: gnl_Prokka_MAG1_2_891687_890530

16. 7-methyl-3-oxo-6-octenoyl-CoA:acetyl-CoA C-acyltransferase (rxn07880_c0), EC 2.3.1.16
   CoA + 7-Methyl-3-oxo-6-octenoyl-CoA <=> Acetyl-CoA + 5-Methylhex-4-enoyl-CoA  (cytosol)
   Genes: gnl_Prokka_MAG1_2_891687_890530

17. 3-methylcrotonyl-CoA:acetyl-CoA C-acyltransferase (rxn07884_c0), EC 2.3.1.16
   CoA + 5-Methyl-3-oxo-4-hexenoyl-CoA <=> H+ + Acetyl-CoA + Dimethylacryloyl-CoA  (cytosol)
   Genes: gnl_Prokka_MAG1_2_891687_890530

18. acetyl-CoA C-acyltransferase, putative / 3-ketoacyl-CoA thiolase, putative (rxn03288_c0), EC 2.3.1.16
   CoA + 3alpha,7alpha-Dihydroxy-5beta-24-oxocholestanoyl-CoA => Propionyl-CoA + Chenodeoxyglycocholoyl-CoA  (cytosol)
   Genes: gnl_Prokka_MAG1_2_891687_890530

19. 3-ketoacyl-CoA thiolase (rxn08767_c0), EC 2.3.1.16
   CoA + 3-Oxostearoyl-CoA => H+ + Acetyl-CoA + Palmitoyl-CoA  (cytosol)
   Genes: gnl_Prokka_MAG1_2_891687_890530